Reactions with no subsystem in Lactiplantibacillus plantarum (part 1 of 2)
Subsystem of Lactobacillus plantarum strain CGMCC 8198 (Tjmoutinho/Lactobacillus), a genome-scale metabolic model of Lactiplantibacillus plantarum. It holds 279 reactions and 235 genes.

1. N-Acyl-L-aspartate amidohydrolase, EC 3.5.1.15
   H2O + N-Acyl-L-aspartate ⇌ L-Aspartate + Carboxylic acid  (cytosol)
   Genes: 1590_._308_._peg_._2149

2. aminopeptidase, EC 3.4.13.18
   H2O + gly-asp-L ⇌ Glycine + L-Aspartate  (cytosol)
   Genes: 1590_._308_._peg_._2073 or 1590_._308_._peg_._1142

3. Gly-Phe aminopeptidase, EC 3.4.11.2
   H2O + Gly-Phe ⇌ Glycine + L-Phenylalanine  (cytosol)
   Genes: 1590_._308_._peg_._2073 or 1590_._308_._peg_._1142

4. aminopeptidase, EC 3.4.13.18
   H2O + L-alanylglycine ⇌ Glycine + L-Alanine  (cytosol)
   Genes: 1590_._308_._peg_._2073 or 1590_._308_._peg_._1142

5. Gly-Try aminopeptidase, EC 3.4.11.2
   H2O + Gly-Tyr ⇌ Glycine + L-Tyrosine  (cytosol)
   Genes: 1590_._308_._peg_._2073 or 1590_._308_._peg_._1142

6. aminopeptidase, EC 3.4.13.18
   H2O + Gly-Gln ⇌ Glycine + L-Glutamine  (cytosol)
   Genes: 1590_._308_._peg_._2073 or 1590_._308_._peg_._1142

7. Gly-Cys aminopeptidase, EC 3.4.11.2
   H2O + Gly-Cys ⇌ Glycine + L-Cysteine  (cytosol)
   Genes: 1590_._308_._peg_._2073 or 1590_._308_._peg_._1142

8. methionyl aminopeptidase
   H2O + gly-glu-L ⇌ L-Glutamate + Glycine  (cytosol)
   Genes: 1590_._308_._peg_._2073 or 1590_._308_._peg_._1142

9. 10-Formyltetrahydrofolate:L-glutamate ligase (ADP-forming), EC 6.3.2.12, 6.3.2.17
   ATP + L-Glutamate + 10-Formyltetrahydrofolate → ADP + Phosphate + H+ + 10-Formyl-THF-L-glutamate  (cytosol)
   Genes: (1590_._308_._peg_._1849 or 1590_._308_._peg_._2768) and (1590_._308_._peg_._1849 or 1590_._308_._peg_._2768)

10. methionyl aminopeptidase
   H2O + ala-L-glu-L ⇌ L-Glutamate + L-Alanine  (cytosol)
   Genes: 1590_._308_._peg_._2073 or 1590_._308_._peg_._1142

11. 4-Hydroxy-L-glutamate:2-oxoglutarate aminotransferase, EC 2.6.1.23
   2-Oxoglutarate + 4-Hydroxy-L-glutamate ⇌ L-Glutamate + 4-Hydroxy-2-oxoglutarate  (cytosol)
   Genes: 1590_._308_._peg_._1281 or 1590_._308_._peg_._246 or 1590_._308_._peg_._247 or 1590_._308_._peg_._591 or 1590_._308_._peg_._845 or 1590_._308_._peg_._967 or 1590_._308_._peg_._969

12. ATP:L-glutamate 1-phosphotransferase, EC 2.7.2.13
   ATP + L-Glutamate + H+ ⇌ ADP + L-Glutamyl 1-phosphate  (cytosol)
   Genes: 1590_._308_._peg_._430

13. GramPositiveBiomass auto biomass
   41.2914 ATP + 0.00793966 NAD + 0.00793966 NADP + 0.00793966 CoA + 0.00793966 FAD + 0.00793966 Pyridoxal phosphate + 0.00793966 S-Adenosyl-L-methionine + 0.261005 L-Glutamate + 0.00793966 Heme + 0.00793966 Mn2+ + 0.409331 Glycine + 0.00793966 Zn2+ + 0.267561 L-Alanine + 0.0424026 GTP + 0.323695 L-Lysine + 0.148326 L-Aspartate + 0.00793966 GSH + 0.00793966 Sulfate + 0.193398 L-Arginine + 0.0261242 CTP + 0.261005 L-Glutamine + 0.216753 L-Serine + 0.00793966 TPP + 0.00793966 Cu2+ + 0.113498 L-Methionine + 0.0282247 UTP + 0.00793966 Ca2+ + 0.0544956 L-Tryptophan + 0.176189 L-Phenylalanine + 41.257 H+ + 0.11104 L-Tyrosine + 0.056954 L-Cysteine + 0.00793966 Tetrahydrofolate + 0.00793966 Cl- + 0.34746 L-Leucine + 0.0148672 dATP + 0.00793966 Putrescine + 0.0819482 L-Histidine + 0.161028 L-Proline + 0.148326 L-Asparagine + 0.00793966 Co2+ + 0.307716 L-Valine + 0.186842 L-Threonine + 0.00793966 Calomide + 0.00793966 10-Formyltetrahydrofolate + 0.00793966 K+ + 0.00793966 Riboflavin + 0.0120077 dGTP + 0.00793966 Mg + 0.00793966 Spermidine + 0.270429 L-Isoleucine + 0.00793966 5-Methyltetrahydrofolate + 0.0120077 dCTP + 0.0148672 TTP + 0.00793966 Siroheme + 0.00180606 Bactoprenyl diphosphate + 0.00793966 Fe2+ + 0.00793966 fe3 + 0.00180606 tcam + 0.00793966 ACP + 0.00793966 2-Demethylmenaquinone 8 + 0.00793966 Menaquinone 8 + 0.00858713 phosphatidylethanolamine dioctadecanoyl + 0.00858713 Phosphatidylglycerol dioctadecanoyl + 0.00793966 Ubiquinone-8 + 0.00180606 Peptidoglycan polymer (n subunits) + 0.00180606 glycerol teichoic acid (n=45), linked, unsubstituted + 0.00180606 glycerol teichoic acid (n=45), linked, D-ala substituted + 0.00180606 glycerol teichoic acid (n=45), linked, glucose substituted + 0.00858713 Diisoheptadecanoylphosphatidylethanolamine + 0.00858713 Dianteisoheptadecanoylphosphatidylethanolamine + 0.00858713 Diisoheptadecanoylphosphatidylglycerol + 0.00858713 Dianteisoheptadecanoylphosphatidylglycerol + 0.00180606 Stearoyllipoteichoic acid (n=24), linked, unsubstituted + 0.00180606 Isoheptadecanoyllipoteichoic acid (n=24), linked, unsubstituted + 0.00180606 Anteisoheptadecanoyllipoteichoic acid (n=24), linked, unsubstituted + 0.00180606 Stearoyllipoteichoic acid (n=24), linked, glucose substituted + 0.00180606 Isoheptadecanoyllipoteichoic acid (n=24), linked, glucose substituted + 0.00180606 Anteisoheptadecanoyllipoteichoic acid (n=24), linked, glucose substituted + 0.00180606 Stearoyllipoteichoic acid (n=24), linked, N-acetyl-D-glucosamine + 0.00180606 Isoheptadecanoyllipoteichoic acid (n=24), linked, N-acetyl-D-glucosamine + 0.00180606 Anteisoheptadecanoyllipoteichoic acid (n=24), linked, N-acetyl-D-glucosamine + 0.00180606 Stearoyllipoteichoic acid (n=24), linked, D-alanine substituted + 0.00180606 Isoheptadecanoyllipoteichoic acid (n=24), linked, D-alanine substituted + 0.00180606 Anteisoheptadecanoyllipoteichoic acid (n=24), linked, D-alanine substituted + 0.00858713 Stearoylcardiolipin (B. subtilis) + 0.00858713 Isoheptadecanoylcardiolipin (B. subtilis) + 0.00858713 Anteisoheptadecanoylcardiolipin (B. subtilis) + Protein biosynthesis + DNA replication + RNA transcription → 45.354 H2O + 41.257 ADP + 41.2491 Phosphate + 0.184896 PPi + 0.00793966 Dimethylbenzimidazole + 0.00793966 Cobinamide + Biomass + 0.00793966 apo-ACP + 0.00722423 Peptidoglycan polymer (n-1 subunits)  (cytosol)

14. Teichoic acid (glucose substituted) export, EC 3.6.3.40
   Prenol-45n teichoic acid-glucose substituted + Peptidoglycan polymer (n-1 subunits) ⇌ H+ + Undecaprenylphosphate + glycerol teichoic acid (n=45), linked, glucose substituted  (cytosol)
   Genes: 1590_._308_._peg_._2590 and 1590_._308_._peg_._2591

15. Teichoic acid (unsubstituted) export, EC 3.6.3.40
   Prenol-45n teichoic acid + Peptidoglycan polymer (n-1 subunits) ⇌ H+ + Undecaprenylphosphate + glycerol teichoic acid (n=45), linked, unsubstituted  (cytosol)
   Genes: 1590_._308_._peg_._2590 and 1590_._308_._peg_._2591

16. Teichoic acid (D-alanine substituted) export, EC 3.6.3.40
   Prenol-45n teichoic acid-alanine substituted + Peptidoglycan polymer (n-1 subunits) ⇌ H+ + Undecaprenylphosphate + glycerol teichoic acid (n=45), linked, D-ala substituted  (cytosol)
   Genes: 1590_._308_._peg_._2590 and 1590_._308_._peg_._2591

17. Peptidoglycan subunit synthesis
   Undecaprenyl-diphospho-N-acetylmuramoyl--N-acetylglucosamine-L-ala-D-glu-meso-2-6-diaminopimeloyl-D-ala-D-ala + Peptidoglycan polymer (n-1 subunits) ⇌ Bactoprenyl diphosphate + Peptidoglycan polymer (n subunits)  (cytosol)
   Genes: 1590_._308_._peg_._1292 or 1590_._308_._peg_._972

18. methionyl aminopeptidase
   H2O + ala-L-Thr-L ⇌ L-Alanine + L-Threonine  (cytosol)
   Genes: 1590_._308_._peg_._2073 or 1590_._308_._peg_._1142

19. aminopeptidase, EC 3.4.13.18
   H2O + Ala-Gln ⇌ L-Alanine + L-Glutamine  (cytosol)
   Genes: 1590_._308_._peg_._2073 or 1590_._308_._peg_._1142

20. aminopeptidase, EC 3.4.13.18
   H2O + ala-L-asp-L ⇌ L-Alanine + L-Aspartate  (cytosol)
   Genes: 1590_._308_._peg_._2073 or 1590_._308_._peg_._1142

21. aminopeptidase, EC 3.4.13.18
   H2O + Ala-His ⇌ L-Alanine + L-Histidine  (cytosol)
   Genes: 1590_._308_._peg_._2073 or 1590_._308_._peg_._1142

22. methionyl aminopeptidase
   H2O + H+ + met-L-ala-L ⇌ L-Alanine + L-Methionine  (cytosol)
   Genes: 1590_._308_._peg_._2073 or 1590_._308_._peg_._1142

23. aminopeptidase, EC 3.4.13.18
   H2O + Gly-Met ⇌ Glycine + L-Methionine  (cytosol)
   Genes: 1590_._308_._peg_._2073 or 1590_._308_._peg_._1142

24. Gly-Leu aminopeptidase, EC 3.4.11.2
   H2O + Gly-Leu ⇌ Glycine + L-Leucine  (cytosol)
   Genes: 1590_._308_._peg_._2073 or 1590_._308_._peg_._1142

25. Glycodeoxycholate amidohydrolase, EC 3.5.1.24
   H2O + Glycodeoxycholate ⇌ Glycine + Deoxycholate  (cytosol)
   Genes: 1590_._308_._peg_._1498

26. methionyl aminopeptidase
   H2O + gly-asn-L ⇌ Glycine + L-Asparagine  (cytosol)
   Genes: 1590_._308_._peg_._2073 or 1590_._308_._peg_._1142

27. Taurodeoxycholate amidohydrolase, EC 3.5.1.24
   H2O + Taurodeoxycholate ⇌ Taurine + Deoxycholate  (cytosol)
   Genes: 1590_._308_._peg_._1498

28. L-Histidinol:NAD+ oxidoreductase, EC 1.1.1.23
   H2O + 2 NAD + L-Histidinol ⇌ 2 NADH + 3 H+ + L-Histidine  (cytosol)
   Genes: 1590_._308_._peg_._2108

29. thiazole phosphate synthesis
   ATP + L-Tyrosine + L-Cysteine + 1-deoxy-D-xylulose5-phosphate → H2O + CO2 + PPi + AMP + L-Alanine + 2 H+ + 4-Methyl-5--2-phosphoethyl-thiazole + 4-Hydroxy-benzylalcohol  (cytosol)
   Genes: 1590_._308_._peg_._1727

30. O-Succinyl-L-homoserine succinate-lyase (adding cysteine), EC 2.5.1.48
   Succinate + H+ + Cystathionine ⇌ L-Cysteine + O-Succinyl-L-homoserine  (cytosol)
   Genes: 1590_._308_._peg_._2165

31. O-Acylcarnitine acylhydrolase, EC 3.1.1.28
   H2O + O-Acylcarnitine ⇌ Carboxylic acid + H+ + Carnitine  (cytosol)
   Genes: 1590_._308_._peg_._1758

32. rxn07056, EC 3.5.1.1, 3.5.1.12, 3.5.1.19
   H2O + Amide ⇌ NH3 + Carboxylic acid  (cytosol)
   Genes: 1590_._308_._peg_._2117 or 1590_._308_._peg_._2807 or 1590_._308_._peg_._533

33. palmitoyl-lipoteichoic acid synthesis (n=24), linked, glucose substituted, EC 2.4.1.52
   24 UDP-glucose + Palmitoyllipoteichoic acid (n=24), linked, unsubstituted ⇌ 24 UDP + Palmitoyllipoteichoic acid (n=24), linked, glucose substituted  (cytosol)
   Genes: 1590_._308_._peg_._894 or 1590_._308_._peg_._899 or 1590_._308_._peg_._900 or 1590_._308_._peg_._901

34. [Acyl-carrier-protein] acetyltransferase
   CoA + Myristoyl-ACP ⇌ Myristoyl-CoA + ACP  (cytosol)
   Genes: 1590_._308_._peg_._1222

35. stearyl-ACP:[acyl-carrier-protein] transferase, EC 2.3.1.3
   CoA + H+ + Octodecanoyl-ACP ⇌ strcoa + ACP  (cytosol)
   Genes: 1590_._308_._peg_._1222

36. 13-methyl-tetra-decanoyl-ACP:[acyl-carrier-protein] transferase, EC 2.3.1.0
   CoA + 2 H+ + 13-methyl-tetra-decanoyl-ACP ⇌ fa3coa + ACP  (cytosol)
   Genes: 1590_._308_._peg_._1222

37. 2-methylbutanoyl-CoA:[acyl-carrier-protein] transferase, EC 2.3.1.0
   2-Methylbutyryl-CoA + ACP ⇌ CoA + H+ + 2-methylbutyryl-ACP  (cytosol)
   Genes: 1590_._308_._peg_._1222

38. 4-methyl-3-oxo-hexanoyl-ACP:malonyl-[acyl-carrier-protein] C-acyltransferase (decarboxylating), EC 2.3.1.0
   Malonyl-acyl-carrierprotein- + 2-methylbutyryl-ACP → CO2 + ACP + 4-methyl-3-oxo-hexanoyl-ACP  (cytosol)
   Genes: (1590_._308_._peg_._1220 or 1590_._308_._peg_._302) and 1590_._308_._peg_._1224

39. 2-methylpropionyl-CoA:[acyl-carrier-protein] transferase, EC 2.3.1.0
   Isobutyryl-CoA + ACP ⇌ CoA + H+ + isobutyryl-ACP  (cytosol)
   Genes: 1590_._308_._peg_._1222

40. 2-methylpropionyl-ACP:malonyl-[acyl-carrier-protein] C-acyltransferase (decarboxylating), EC 2.3.1.0
   Malonyl-acyl-carrierprotein- + isobutyryl-ACP → CO2 + ACP + 4-methyl-3-oxo-pentanoyl-ACP  (cytosol)
   Genes: (1590_._308_._peg_._1220 or 1590_._308_._peg_._302) and 1590_._308_._peg_._1224

41. 14-methyl-hexa-decanoyl-ACP:[acyl-carrier-protein] transferase, EC 2.3.1.0
   CoA + 2 H+ + 14-methyl-hexa-decanoyl-ACP ⇌ fa12coa + ACP  (cytosol)
   Genes: 1590_._308_._peg_._1222

42. anteisoheptadecanoyl-glycerol-3-phosphate O-acyltransferase, EC 2.3.1.15
   Glycerol-3-phosphate + fa12coa → CoA + 1-anteisoheptadecanoyl-sn-glycerol 3-phosphate  (cytosol)

43. anteisoheptadecanoyl-1-acylglycerol-3-phosphate O-acyltransferase, EC 2.3.1.51
   fa12coa + 1-anteisoheptadecanoyl-sn-glycerol 3-phosphate → CoA + H+ + 1,2-dianteisoheptadecanoyl-sn-glycerol 3-phosphate  (cytosol)

44. anteisoheptadecanoyl-phosphatidate cytidylyltransferase, EC 2.7.7.41
   CTP + 1,2-dianteisoheptadecanoyl-sn-glycerol 3-phosphate ⇌ PPi + H+ + CDP-1,2-dianteisoheptadecanoylglycerol  (cytosol)
   Genes: 1590_._308_._peg_._1540

45. anteisoheptadecanoyl-CDPdiacylglycerol:sn-glycerol-3-phosphate 3-phosphatidyltransferase, EC 2.7.8.5
   Glycerol-3-phosphate + CDP-1,2-dianteisoheptadecanoylglycerol ⇌ CMP + Dianteisoheptadecanoylphosphatidylglycerophosphate  (cytosol)
   Genes: 1590_._308_._peg_._1834

46. anteisoheptadecanoyl-Phosphatidylglycerophosphate phosphohydrolase, EC 3.1.3.27
   H2O + Dianteisoheptadecanoylphosphatidylglycerophosphate → Phosphate + H+ + Dianteisoheptadecanoylphosphatidylglycerol  (cytosol)

47. anteisoheptadecanoyl-cardiolipin synthase
   2 Dianteisoheptadecanoylphosphatidylglycerol → Glycerol + Anteisoheptadecanoylcardiolipin (B. subtilis)  (cytosol)

48. Glycerophosphodiester phosphodiesterase (Glycerophosphoglycerol), EC 3.1.4.46
   H2O + Glycerophosphoglycerol ⇌ H+ + Glycerol-3-phosphate + Glycerol  (cytosol)
   Genes: 1590_._308_._peg_._132 or 1590_._308_._peg_._2124 or 1590_._308_._peg_._916

49. isopentadecanoyl-CDPdiacylglycerol:sn-glycerol-3-phosphate 3-phosphatidyltransferase, EC 2.7.8.5
   Glycerol-3-phosphate + CDP-1,2-diisopentadecanoylglycerol ⇌ CMP + Diisopentadecanoylphosphatidylglycerophosphate  (cytosol)
   Genes: 1590_._308_._peg_._1834

50. anteisopentadecanoyl-CDPdiacylglycerol:sn-glycerol-3-phosphate 3-phosphatidyltransferase, EC 2.7.8.5
   Glycerol-3-phosphate + CDP-1,2-dianteisopentadecanoylglycerol ⇌ CMP + Dianteisopentadecanoylphosphatidylglycerophosphate  (cytosol)
   Genes: 1590_._308_._peg_._1834

51. Phosphatidylglycerol synthase (n-C16:0), EC 2.7.8.5
   Glycerol-3-phosphate + CDP-1,2-dihexadecanoylglycerol ⇌ CMP + Phosphatidylglycerophosphate dihexadecanoyl  (cytosol)
   Genes: 1590_._308_._peg_._1834

52. Phosphatidylglycerol synthase (n-C18:1), EC 2.7.8.5
   Glycerol-3-phosphate + CDP-1,2-dioctadec-11-enoylglycerol ⇌ CMP + Phosphatidylglycerophosphate dioctadec-11-enoyl  (cytosol)
   Genes: 1590_._308_._peg_._1834

53. isohexadecanoyl-CDPdiacylglycerol:sn-glycerol-3-phosphate 3-phosphatidyltransferase, EC 2.7.8.5
   Glycerol-3-phosphate + CDP-1,2-diisohexadecanoylglycerol ⇌ CMP + Diisohexadecanoylphosphatidylglycerophosphate  (cytosol)
   Genes: 1590_._308_._peg_._1834

54. Phosphatidylglycerol synthase (n-C18:0), EC 2.7.8.5
   Glycerol-3-phosphate + CDP-1,2-dioctadecanoylglycerol ⇌ CMP + Phosphatidylglycerophosphate dioctadecanoyl  (cytosol)
   Genes: 1590_._308_._peg_._1834

55. Phosphatidylglycerol synthase (n-C14:1), EC 2.7.8.5
   Glycerol-3-phosphate + CDP-1,2-ditetradec-7-enoylglycerol ⇌ CMP + Phosphatidylglycerophosphate ditetradec-7-enoyl  (cytosol)
   Genes: 1590_._308_._peg_._1834

56. Phosphatidylglycerol synthase (n-C14:0), EC 2.7.8.5
   Glycerol-3-phosphate + CDP-1,2-ditetradecanoylglycerol ⇌ CMP + Phosphatidylglycerophosphate ditetradecanoyl  (cytosol)
   Genes: 1590_._308_._peg_._1834

57. isoheptadecanoyl-CDPdiacylglycerol:sn-glycerol-3-phosphate 3-phosphatidyltransferase, EC 2.7.8.5
   Glycerol-3-phosphate + CDP-1,2-diisoheptadecanoylglycerol ⇌ CMP + Diisoheptadecanoylphosphatidylglycerophosphate  (cytosol)
   Genes: 1590_._308_._peg_._1834

58. isoheptadecanoyl-Phosphatidylglycerophosphate phosphohydrolase, EC 3.1.3.27
   H2O + Diisoheptadecanoylphosphatidylglycerophosphate → Phosphate + H+ + Diisoheptadecanoylphosphatidylglycerol  (cytosol)

59. isoheptadecanoyl-cardiolipin synthase
   2 Diisoheptadecanoylphosphatidylglycerol → Glycerol + Isoheptadecanoylcardiolipin (B. subtilis)  (cytosol)

60. isotetradecanoyl-CDPdiacylglycerol:sn-glycerol-3-phosphate 3-phosphatidyltransferase, EC 2.7.8.5
   Glycerol-3-phosphate + CDP-1,2-diisotetradecanoylglycerol ⇌ CMP + Diisotetradecanoylphosphatidylglycerophosphate  (cytosol)
   Genes: 1590_._308_._peg_._1834

61. Phosphatidylglycerol synthase (n-C12:0), EC 2.7.8.5
   Glycerol-3-phosphate + CDP-1,2-didodecanoylglycerol ⇌ CMP + Phosphatidylglycerophosphate didodecanoyl  (cytosol)
   Genes: 1590_._308_._peg_._1834

62. Phosphatidylglycerol synthase (n-C16:1), EC 2.7.8.5
   Glycerol-3-phosphate + CDP-1,2-dihexadec-9-enoylglycerol ⇌ CMP + Phosphatidylglycerophosphate dihexadec-9-enoyl  (cytosol)
   Genes: 1590_._308_._peg_._1834

63. Lysophospholipase L2 (2-acylglycerophosphotidate, n-C18:0), EC 3.1.1.5
   2 H+ + Glycerol-3-phosphate + ocdca → H2O + 2-octadecanoyl-sn-glycerol 3-phosphate  (cytosol)

64. Phospholipase A1 (phosphatidate, n-C18:0) (periplasm), EC 3.1.1.32
   H+ + ocdca + 2-octadecanoyl-sn-glycerol 3-phosphate → H2O + 1,2-dioctadecanoyl-sn-glycerol 3-phosphate  (cytosol)

65. CDP-diacylglycerol synthetase (n-C18:0), EC 2.7.7.41
   CTP + 1,2-dioctadecanoyl-sn-glycerol 3-phosphate ⇌ PPi + H+ + CDP-1,2-dioctadecanoylglycerol  (cytosol)
   Genes: 1590_._308_._peg_._1540

66. diacylglycerol kinase (n-C18:0), EC 2.7.1.107
   ADP + 1,2-dioctadecanoyl-sn-glycerol 3-phosphate → ATP + 1,2-Diacyl-sn-glycerol dioctadecanoyl  (cytosol)

67. stearoyl-UDP-glucosyltransferase (monoglucosyl)
   UDP-glucose + 1,2-Diacyl-sn-glycerol dioctadecanoyl → UDP + Monoglucosyl-1,2 distearoylglycerol  (cytosol)

68. stearoyl-UDP-glucosyltransferase (diglucosyl)
   UDP-glucose + Monoglucosyl-1,2 distearoylglycerol → UDP + Diglucosyl-1,2 distearoylglycerol  (cytosol)

69. stearoyl-lipoteichoic acid synthesis (n=24), linked, unsubstituted, EC 2.7.8.12
   24 CDPglycerol + Diglucosyl-1,2 distearoylglycerol → 24 CMP + 24 H+ + Stearoyllipoteichoic acid (n=24), linked, unsubstituted  (cytosol)

70. stearoyl-lipoteichoic acid synthesis (n=24), linked, glucose substituted, EC 2.4.1.52
   24 UDP-glucose + Stearoyllipoteichoic acid (n=24), linked, unsubstituted ⇌ 24 UDP + Stearoyllipoteichoic acid (n=24), linked, glucose substituted  (cytosol)
   Genes: 1590_._308_._peg_._894 or 1590_._308_._peg_._899 or 1590_._308_._peg_._900 or 1590_._308_._peg_._901

71. stearoyl-lipoteichoic acid synthesis (n=24), unlinked, D-alanine substituted
   24 ATP + 24 D-Alanine + Stearoyllipoteichoic acid (n=24), linked, unsubstituted → 24 PPi + 24 AMP + 48 H+ + Stearoyllipoteichoic acid (n=24), linked, D-alanine substituted  (cytosol)
   Genes: 1590_._308_._peg_._1510

72. stearoyl-lipoteichoic acid synthesis (n=24), linked, N-acetylglucosamine substituted, EC 2.7.8.-
   24 UDP-N-acetylglucosamine + Stearoyllipoteichoic acid (n=24), linked, unsubstituted → 24 UDP + Stearoyllipoteichoic acid (n=24), linked, N-acetyl-D-glucosamine  (cytosol)

73. isoheptadecanoyl-glycerol-3-phosphate O-acyltransferase, EC 2.3.1.15
   Glycerol-3-phosphate + fa11coa → CoA + 1-isoheptadecanoyl-sn-glycerol 3-phosphate  (cytosol)

74. isoheptadecanoyl-1-acylglycerol-3-phosphate O-acyltransferase, EC 2.3.1.51
   fa11coa + 1-isoheptadecanoyl-sn-glycerol 3-phosphate → CoA + H+ + 1,2-diisoheptadecanoyl-sn-glycerol 3-phosphate  (cytosol)

75. isoheptadecanoyl-phosphatidate cytidylyltransferase, EC 2.7.7.41
   CTP + 1,2-diisoheptadecanoyl-sn-glycerol 3-phosphate ⇌ PPi + H+ + CDP-1,2-diisoheptadecanoylglycerol  (cytosol)
   Genes: 1590_._308_._peg_._1540

76. isoheptadecanoyl-CDPdiacylglycerol-serine O-phosphatidyltransferase, EC 2.7.8.8
   L-Serine + CDP-1,2-diisoheptadecanoylglycerol → CMP + 2 H+ + Diisoheptadecanoylphosphatidylserine  (cytosol)

77. isoheptadecanoyl-phosphatidylserine decarboxylase, EC 4.1.1.65
   2 H+ + Diisoheptadecanoylphosphatidylserine → CO2 + Diisoheptadecanoylphosphatidylethanolamine  (cytosol)

78. isoheptadecanoyl-Diacylglycerol kinase, EC 2.7.1.107
   ADP + 1,2-diisoheptadecanoyl-sn-glycerol 3-phosphate → ATP + 1,2-Diisoheptadecanoyl-sn-glycerol  (cytosol)

79. isoheptadecanoyl-UDP-glucosyltransferase (monoglucosyl)
   UDP-glucose + 1,2-Diisoheptadecanoyl-sn-glycerol → UDP + Monoglucosyl-1,2 diisoheptadecanoylglycerol  (cytosol)

80. isoheptadecanoyl-UDP-glucosyltransferase (diglucosyl)
   UDP-glucose + Monoglucosyl-1,2 diisoheptadecanoylglycerol → UDP + Diglucosyl-1,2 diisoheptadecanoylglycerol  (cytosol)

81. isoheptadecanoyl-lipoteichoic acid synthesis (n=24), linked, unsubstituted, EC 2.7.8.12
   24 CDPglycerol + Diglucosyl-1,2 diisoheptadecanoylglycerol → 24 CMP + 24 H+ + Isoheptadecanoyllipoteichoic acid (n=24), linked, unsubstituted  (cytosol)

82. isoheptadecanoyl-lipoteichoic acid synthesis (n=24), linked, glucose substituted, EC 2.4.1.52
   24 UDP-glucose + Isoheptadecanoyllipoteichoic acid (n=24), linked, unsubstituted ⇌ 24 UDP + Isoheptadecanoyllipoteichoic acid (n=24), linked, glucose substituted  (cytosol)
   Genes: 1590_._308_._peg_._894 or 1590_._308_._peg_._899 or 1590_._308_._peg_._900 or 1590_._308_._peg_._901

83. isoheptadecanoyl-lipoteichoic acid synthesis (n=24), unlinked, D-alanine substituted
   24 ATP + 24 D-Alanine + Isoheptadecanoyllipoteichoic acid (n=24), linked, unsubstituted → 24 PPi + 24 AMP + 48 H+ + Isoheptadecanoyllipoteichoic acid (n=24), linked, D-alanine substituted  (cytosol)
   Genes: 1590_._308_._peg_._1510

84. isoheptadecanoyl-lipoteichoic acid synthesis (n=24), linked, N-acetylglucosamine substituted, EC 2.7.8.-
   24 UDP-N-acetylglucosamine + Isoheptadecanoyllipoteichoic acid (n=24), linked, unsubstituted → 24 UDP + Isoheptadecanoyllipoteichoic acid (n=24), linked, N-acetyl-D-glucosamine  (cytosol)

85. anteisoheptadecanoyl-CDPdiacylglycerol-serine O-phosphatidyltransferase, EC 2.7.8.8
   L-Serine + CDP-1,2-dianteisoheptadecanoylglycerol → CMP + 2 H+ + Dianteisoheptadecanoylphosphatidylserine  (cytosol)

86. anteisoheptadecanoyl-phosphatidylserine decarboxylase, EC 4.1.1.65
   2 H+ + Dianteisoheptadecanoylphosphatidylserine → CO2 + Dianteisoheptadecanoylphosphatidylethanolamine  (cytosol)

87. anteisoheptadecanoyl-Diacylglycerol kinase, EC 2.7.1.107
   ADP + 1,2-dianteisoheptadecanoyl-sn-glycerol 3-phosphate → ATP + 1,2-Dianteisoheptadecanoyl-sn-glycerol  (cytosol)

88. anteisoheptadecanoyl-UDP-glucosyltransferase (monoglucosyl)
   UDP-glucose + 1,2-Dianteisoheptadecanoyl-sn-glycerol → UDP + Monoglucosyl-1,2 dianteisoheptadecanoylglycerol  (cytosol)

89. anteisoheptadecanoyl-UDP-glucosyltransferase (diglucosyl)
   UDP-glucose + Monoglucosyl-1,2 dianteisoheptadecanoylglycerol → UDP + Diglucosyl-1,2 dianteisoheptadecanoylglycerol  (cytosol)

90. anteisoheptadecanoyl-lipoteichoic acid synthesis (n=24), linked, unsubstituted, EC 2.7.8.12
   24 CDPglycerol + Diglucosyl-1,2 dianteisoheptadecanoylglycerol → 24 CMP + 24 H+ + Anteisoheptadecanoyllipoteichoic acid (n=24), linked, unsubstituted  (cytosol)

91. anteisoheptadecanoyl-lipoteichoic acid synthesis (n=24), linked, glucose substituted, EC 2.4.1.52
   24 UDP-glucose + Anteisoheptadecanoyllipoteichoic acid (n=24), linked, unsubstituted ⇌ 24 UDP + Anteisoheptadecanoyllipoteichoic acid (n=24), linked, glucose substituted  (cytosol)
   Genes: 1590_._308_._peg_._894 or 1590_._308_._peg_._899 or 1590_._308_._peg_._900 or 1590_._308_._peg_._901

92. anteisoheptadecanoyl-lipoteichoic acid synthesis (n=24), unlinked, D-alanine substituted
   24 ATP + 24 D-Alanine + Anteisoheptadecanoyllipoteichoic acid (n=24), linked, unsubstituted → 24 PPi + 24 AMP + 48 H+ + Anteisoheptadecanoyllipoteichoic acid (n=24), linked, D-alanine substituted  (cytosol)
   Genes: 1590_._308_._peg_._1510

93. anteisoheptadecanoyl-lipoteichoic acid synthesis (n=24), linked, N-acetylglucosamine substituted, EC 2.7.8.-
   24 UDP-N-acetylglucosamine + Anteisoheptadecanoyllipoteichoic acid (n=24), linked, unsubstituted → 24 UDP + Anteisoheptadecanoyllipoteichoic acid (n=24), linked, N-acetyl-D-glucosamine  (cytosol)

94. 12-methyl-tetra-decanoyl-ACP:[acyl-carrier-protein] transferase, EC 2.3.1.0
   CoA + 2 H+ + 12-methyl-tetra-decanoyl-ACP ⇌ fa4coa + ACP  (cytosol)
   Genes: 1590_._308_._peg_._1222

95. 12-methyl-tridecanoyl-ACP:[acyl-carrier-protein] transferase, EC 2.3.1.0
   CoA + 2 H+ + 12-methyl-tridecanoyl-ACP ⇌ fa1coa + ACP  (cytosol)
   Genes: 1590_._308_._peg_._1222

96. 15-methyl-hexa-decanoyl-ACP:[acyl-carrier-protein] transferase, EC 2.3.1.0
   CoA + 2 H+ + 15-methyl-hexa-decanoyl-ACP ⇌ fa11coa + ACP  (cytosol)
   Genes: 1590_._308_._peg_._1222

97. 14-methyl-pentadecanoyl-ACP:[acyl-carrier-protein] transferase, EC 2.3.1.0
   CoA + 2 H+ + 14-methyl-pentadecanoyl-ACP ⇌ fa6coa + ACP  (cytosol)
   Genes: 1590_._308_._peg_._1222

98. 3-methylbutanoyl-CoA:[acyl-carrier-protein] transferase, EC 2.3.1.0
   Isovaleryl-CoA + ACP ⇌ CoA + H+ + isovaleryl-ACP  (cytosol)
   Genes: 1590_._308_._peg_._1222

99. 3-methylbutanoyl-ACP:malonyl-[acyl-carrier-protein] C-acyltransferase (decarboxylating), EC 2.3.1.0
   Malonyl-acyl-carrierprotein- + isovaleryl-ACP → CO2 + ACP + 5-methyl-3-oxo-hexanoyl-ACP  (cytosol)
   Genes: (1590_._308_._peg_._1220 or 1590_._308_._peg_._302) and 1590_._308_._peg_._1224

100. 5-methyl-3-oxo-hexanoyl-ACP:NADP+ oxidoreductase, EC 1.1.1.0
   NADPH + H+ + 5-methyl-3-oxo-hexanoyl-ACP → NADP + 5-methyl-3-hydroxy-hexanoyl-ACP  (cytosol)

101. 5-methyl-3-hydroxy-hexanoyl-ACP hydro-lyase, EC 4.2.1.0
   5-methyl-3-hydroxy-hexanoyl-ACP → H2O + 5-methyl-trans-hex-2-enoyl-ACP  (cytosol)

102. 5-methyl-trans-hex-2-enoyl-ACP:NAD+ oxidoreductase (A-specific), EC 1.3.1.0
   NADH + H+ + 5-methyl-trans-hex-2-enoyl-ACP → NAD + 5-methyl-hexanoyl-ACP  (cytosol)
   Genes: 1590_._308_._peg_._1230

103. 5-methyl-hexanoyl-ACP:malonyl-[acyl-carrier-protein] C-acyltransferase (decarboxylating), EC 2.3.1.0
   Malonyl-acyl-carrierprotein- + 5-methyl-hexanoyl-ACP → CO2 + ACP + 7-methyl-3-oxo-octanoyl-ACP  (cytosol)
   Genes: (1590_._308_._peg_._1220 or 1590_._308_._peg_._302) and 1590_._308_._peg_._1224

104. 7-methyl-3-oxo-octanoyl-ACP:NADP+ oxidoreductase, EC 1.1.1.0
   NADPH + H+ + 7-methyl-3-oxo-octanoyl-ACP → NADP + 7-methyl-3-hydroxy-octanoyl-ACP  (cytosol)

105. 7-methyl-3-hydroxy-octanoyl-ACP hydro-lyase, EC 4.2.1.0
   7-methyl-3-hydroxy-octanoyl-ACP → H2O + 7-methyl-trans-oct-2-enoyl-ACP  (cytosol)

106. 7-methyl-trans-oct-2-enoyl-ACP:NAD+ oxidoreductase (A-specific), EC 1.3.1.0
   NADH + H+ + 7-methyl-trans-oct-2-enoyl-ACP → NAD + 7-methyl-octanoyl-ACP  (cytosol)
   Genes: 1590_._308_._peg_._1230

107. 7-methyl-octanoyl-ACP:malonyl-[acyl-carrier-protein] C-acyltransferase (decarboxylating), EC 2.3.1.0
   Malonyl-acyl-carrierprotein- + 7-methyl-octanoyl-ACP → CO2 + ACP + 9-methyl-3-oxo-decanoyl-ACP  (cytosol)
   Genes: (1590_._308_._peg_._1220 or 1590_._308_._peg_._302) and 1590_._308_._peg_._1224

108. 9-methyl-3-oxo-decanoyl-ACP:NADP+ oxidoreductase, EC 1.1.1.0
   NADPH + H+ + 9-methyl-3-oxo-decanoyl-ACP → NADP + 9-methyl-3-hydroxy-decanoyl-ACP  (cytosol)

109. 9-methyl-3-hydroxy-decanoyl-ACP hydro-lyase, EC 4.2.1.0
   9-methyl-3-hydroxy-decanoyl-ACP → H2O + 9-methyl-trans-dec-2-enoyl-ACP  (cytosol)

110. 9-methyl-trans-dec-2-enoyl-ACP:NAD+ oxidoreductase (A-specific), EC 1.3.1.0
   NADH + H+ + 9-methyl-trans-dec-2-enoyl-ACP → NAD + 9-methyl-decanoyl-ACP  (cytosol)
   Genes: 1590_._308_._peg_._1230

111. 9-methyl-decanoyl-ACP:malonyl-[acyl-carrier-protein] C-acyltransferase (decarboxylating), EC 2.3.1.0
   Malonyl-acyl-carrierprotein- + 9-methyl-decanoyl-ACP → CO2 + ACP + 11-methyl-3-oxo-dodecanoyl-ACP  (cytosol)
   Genes: (1590_._308_._peg_._1220 or 1590_._308_._peg_._302) and 1590_._308_._peg_._1224

112. 11-methyl-3-oxo-dodecanoyl-ACP:NADP+ oxidoreductase, EC 1.1.1.0
   NADPH + H+ + 11-methyl-3-oxo-dodecanoyl-ACP → NADP + 11-methyl-3-hydroxy-dodecanoyl-ACP  (cytosol)

113. 11-methyl-3-hydroxy-dodecanoyl-ACP hydro-lyase, EC 4.2.1.0
   11-methyl-3-hydroxy-dodecanoyl-ACP → H2O + 11-methyl-trans-dodec-2-enoyl-ACP  (cytosol)

114. 11-methyl-trans-dodec-2-enoyl-ACP:NAD+ oxidoreductase (A-specific), EC 1.3.1.0
   NADH + H+ + 11-methyl-trans-dodec-2-enoyl-ACP → NAD + 11-methyl-dodecanoyl-ACP  (cytosol)
   Genes: 1590_._308_._peg_._1230

115. 11-methyl-dodecanoyl-ACP:malonyl-[acyl-carrier-protein] C-acyltransferase (decarboxylating), EC 2.3.1.0
   Malonyl-acyl-carrierprotein- + 11-methyl-dodecanoyl-ACP → CO2 + ACP + 13-methyl-3-oxo-tetra-decanoyl-ACP  (cytosol)
   Genes: (1590_._308_._peg_._1220 or 1590_._308_._peg_._302) and 1590_._308_._peg_._1224

116. 13-methyl-3-oxo-tetra-decanoyl-ACP:NADP+ oxidoreductase, EC 1.1.1.0
   NADPH + H+ + 13-methyl-3-oxo-tetra-decanoyl-ACP → NADP + 13-methyl-3-hydroxy-tetra-decanoyl-ACP  (cytosol)

117. 13-methyl-3-hydroxy-tetra-decanoyl-ACP hydro-lyase, EC 4.2.1.0
   13-methyl-3-hydroxy-tetra-decanoyl-ACP → H2O + 13-methyl-trans-tetra-dec-2-enoyl-ACP  (cytosol)

118. 13-methyl-trans-tetra-dec-2-enoyl-ACP:NAD+ oxidoreductase (A-specific), EC 1.3.1.0
   NADH + H+ + 13-methyl-trans-tetra-dec-2-enoyl-ACP → NAD + 13-methyl-tetra-decanoyl-ACP  (cytosol)
   Genes: 1590_._308_._peg_._1230

119. 13-methyl-tetra-decanoyl-ACP:malonyl-[acyl-carrier-protein] C-acyltransferase (decarboxylating), EC 2.3.1.0
   Malonyl-acyl-carrierprotein- + 13-methyl-tetra-decanoyl-ACP → CO2 + ACP + 15-methyl-3-oxo-hexa-decanoyl-ACP  (cytosol)
   Genes: (1590_._308_._peg_._1220 or 1590_._308_._peg_._302) and 1590_._308_._peg_._1224

120. 15-methyl-3-oxo-hexa-decanoyl-ACP:NADP+ oxidoreductase, EC 1.1.1.0
   NADPH + H+ + 15-methyl-3-oxo-hexa-decanoyl-ACP → NADP + 15-methyl-3-hydroxy-hexa-decanoyl-ACP  (cytosol)

121. 15-methyl-3-hydroxy-hexa-decanoyl-ACP hydro-lyase, EC 4.2.1.0
   15-methyl-3-hydroxy-hexa-decanoyl-ACP → H2O + 15-methyl-trans-hexa-dec-2-enoyl-ACP  (cytosol)

122. 15-methyl-trans-hexa-dec-2-enoyl-ACP:NAD+ oxidoreductase (A-specific), EC 1.3.1.0
   NADH + H+ + 15-methyl-trans-hexa-dec-2-enoyl-ACP → NAD + 15-methyl-hexa-decanoyl-ACP  (cytosol)
   Genes: 1590_._308_._peg_._1230

123. 4-methyl-3-oxo-hexanoyl-ACP:NADP+ oxidoreductase, EC 1.1.1.0
   NADPH + H+ + 4-methyl-3-oxo-hexanoyl-ACP → NADP + 4-methyl-3-hydroxy-hexanoyl-ACP  (cytosol)

124. 4-methyl-3-hydroxy-hexanoyl-ACP hydro-lyase, EC 4.2.1.0
   4-methyl-3-hydroxy-hexanoyl-ACP → H2O + 4-methyl-trans-hex-2-enoyl-ACP  (cytosol)

125. 4-methyl-trans-hex-2-enoyl-ACP:NAD+ oxidoreductase (A-specific), EC 1.3.1.0
   NADH + H+ + 4-methyl-trans-hex-2-enoyl-ACP → NAD + 4-methyl-hexanoyl-ACP  (cytosol)
   Genes: 1590_._308_._peg_._1230

126. 4-methyl-hexanoyl-ACP:malonyl-[acyl-carrier-protein] C-acyltransferase (decarboxylating), EC 2.3.1.0
   Malonyl-acyl-carrierprotein- + 4-methyl-hexanoyl-ACP → CO2 + ACP + 6-methyl-3-oxo-octanoyl-ACP  (cytosol)
   Genes: (1590_._308_._peg_._1220 or 1590_._308_._peg_._302) and 1590_._308_._peg_._1224

127. 6-methyl-3-oxo-octanoyl-ACP:NADP+ oxidoreductase, EC 1.1.1.0
   NADPH + H+ + 6-methyl-3-oxo-octanoyl-ACP → NADP + 6-methyl-3-hydroxy-octanoyl-ACP  (cytosol)

128. 6-methyl-3-hydroxy-octanoyl-ACP hydro-lyase, EC 4.2.1.0
   6-methyl-3-hydroxy-octanoyl-ACP → H2O + 6-methyl-trans-oct-2-enoyl-ACP  (cytosol)

129. 6-methyl-trans-oct-2-enoyl-ACP:NAD+ oxidoreductase (A-specific), EC 1.3.1.0
   NADH + H+ + 6-methyl-trans-oct-2-enoyl-ACP → NAD + 6-methyl-octanoyl-ACP  (cytosol)
   Genes: 1590_._308_._peg_._1230

130. 6-methyl-octanoyl-ACP:malonyl-[acyl-carrier-protein] C-acyltransferase (decarboxylating), EC 2.3.1.0
   Malonyl-acyl-carrierprotein- + 6-methyl-octanoyl-ACP → CO2 + ACP + 8-methyl-3-oxo-decanoyl-ACP  (cytosol)
   Genes: (1590_._308_._peg_._1220 or 1590_._308_._peg_._302) and 1590_._308_._peg_._1224

131. 8-methyl-3-oxo-decanoyl-ACP:NADP+ oxidoreductase, EC 1.1.1.0
   NADPH + H+ + 8-methyl-3-oxo-decanoyl-ACP → NADP + 8-methyl-3-hydroxy-decanoyl-ACP  (cytosol)

132. 8-methyl-3-hydroxy-decanoyl-ACP hydro-lyase, EC 4.2.1.0
   8-methyl-3-hydroxy-decanoyl-ACP → H2O + 8-methyl-trans-dec-2-enoyl-ACP  (cytosol)

133. 8-methyl-trans-dec-2-enoyl-ACP:NAD+ oxidoreductase (A-specific), EC 1.3.1.0
   NADH + H+ + 8-methyl-trans-dec-2-enoyl-ACP → NAD + 8-methyl-decanoyl-ACP  (cytosol)
   Genes: 1590_._308_._peg_._1230

134. 8-methyl-decanoyl-ACP:malonyl-[acyl-carrier-protein] C-acyltransferase (decarboxylating), EC 2.3.1.0
   Malonyl-acyl-carrierprotein- + 8-methyl-decanoyl-ACP → CO2 + ACP + 10-methyl-3-oxo-dodecanoyl-ACP  (cytosol)
   Genes: (1590_._308_._peg_._1220 or 1590_._308_._peg_._302) and 1590_._308_._peg_._1224

135. 10-methyl-3-oxo-dodecanoyl-ACP:NADP+ oxidoreductase, EC 1.1.1.0
   NADPH + H+ + 10-methyl-3-oxo-dodecanoyl-ACP → NADP + 10-methyl-3-hydroxy-dodecanoyl-ACP  (cytosol)

136. 10-methyl-3-hydroxy-dodecanoyl-ACP hydro-lyase, EC 4.2.1.0
   10-methyl-3-hydroxy-dodecanoyl-ACP → H2O + 10-methyl-trans-dodec-2-enoyl-ACP  (cytosol)

137. 10-methyl-trans-dodec-2-enoyl-ACP:NAD+ oxidoreductase (A-specific), EC 1.3.1.0
   NADH + H+ + 10-methyl-trans-dodec-2-enoyl-ACP → NAD + 10-methyl-dodecanoyl-ACP  (cytosol)
   Genes: 1590_._308_._peg_._1230

138. 10-methyl-dodecanoyl-ACP:malonyl-[acyl-carrier-protein] C-acyltransferase (decarboxylating), EC 2.3.1.0
   Malonyl-acyl-carrierprotein- + 10-methyl-dodecanoyl-ACP → CO2 + ACP + 12-methyl-3-oxo-tetra-decanoyl-ACP  (cytosol)
   Genes: (1590_._308_._peg_._1220 or 1590_._308_._peg_._302) and 1590_._308_._peg_._1224